2014_07_24_model (marichards/methanococcus): Vitamin B6 metabolism
Organism: an organism or community that the file does not name
3 reactions and 3 genes.
The model file names no subsystems; reactions are grouped by the subsystem or pathway that their identifiers have in BiGG, VMH, KEGG or MetaCyc, so a group may be only a fragment of its pathway.

reaction | equation | compartment | EC | gene rule | PMID
rxn03446_c0: O-Phospho-4-hydroxy-L-threonine phospho-lyase (adding water) | H2O + 4-Phosphonooxy-threonine -> H + Phosphate + 4-Hydroxy-L-threonine | cytosol | 4.2.3.1 | mmp0135 | -
rxn05144_c0: rxn05144 | L-Glutamine + Glyceraldehyde3-phosphate + D-Ribulose5-phosphate -> 2 H + 3 H2O + Phosphate + L-Glutamate + Pyridoxal_phosphate | cytosol | - | mmp0103 or mmp1656 | -
rxn05116_c0: rxn05116 | H + 2-Amino-3-oxo-4-phosphonooxybutyrate -> CO2 + 3-Amino-2-oxopropyl_phosphate | cytosol | - | - | -

Genes: mmp0135, mmp0103, mmp1656